One subsystem of 4_gapfilling_aucome (AuReMe/MeneVal), a genome-scale metabolic model of an organism or community that the file does not name: 5 reactions and 4 genes.

- D-glucopyranose 6-phosphate ⇌ β-D-fructofuranose 6-phosphate in the cytosol. Glucose-6-phosphate isomerase, encoded by c4991.
- β-D-fructofuranose 6-phosphate + L-glutamine ⇌ D-glucosamine 6-phosphate + L-glutamate in the cytosol. Glucosamine--fructose-6-phosphate aminotransferase (isomerizing), encoded by c4654.
- D-glucosamine 6-phosphate ⇌ α-D-glucosamine 1-phosphate in the cytosol. D-Glucosamine 1-phosphate 1,6-phosphomutase, encoded by c3932.
- acetyl-CoA + α-D-glucosamine 1-phosphate → N-acetyl-α-D-glucosamine 1-phosphate + CoA + H+ in the cytosol. Acetyl-CoA:D-glucosamine-1-phosphate N-acetyltransferase, encoded by c4655.
- UTP + H+ + N-acetyl-α-D-glucosamine 1-phosphate → UDP-N-acetyl-α-D-glucosamine + diphosphate in the cytosol. UTP:N-acetyl-alpha-D-glucosamine-1-phosphate uridylyltransferase, encoded by c4655.

Genes: c4655, c3932, c4654, c4991

Subsystem: UDP-N-acetyl-D-glucosamine biosynthesis I